Stanieria-Cyanosphaera (paromita98/RECONSTRUCTION-OF-GENOME-SCALE-METABOLIC-MODEL): arsenic detoxification (mammals)
Organism: Stanieria cyanosphaera
13 reactions.

- Phosphate + Adenosine <=> Adenine + Ribose 1-phosphate in the cytosol. Adenosine:phosphate alpha-D-ribosyltransferase (EC 2.4.2.1), no gene assigned. KEGG R01561; MetaNetX MNXR103343.
- Phosphate + Deoxyadenosine <=> Adenine + deoxyribose-1-phosphate in the cytosol. Deoxyadenosine:orthophosphate ribosyltransferase (EC 2.4.2.1), no gene assigned. KEGG R02557; MetaNetX MNXR103344.
- Phosphate + Deoxyguanosine <=> Guanine + deoxyribose-1-phosphate in the cytosol. Deoxyguanosine:orthophosphate ribosyltransferase (EC 2.4.2.1), no gene assigned. KEGG R01969; MetaNetX MNXR103346.
- Phosphate + Guanosine <=> Ribose 1-phosphate + Guanine in the cytosol. guanosine:phosphate alpha-D-ribosyltransferase (EC 2.4.2.1), no gene assigned. KEGG R02147; MetaNetX MNXR103345.
- Phosphate + Inosine <=> Ribose 1-phosphate + HYXN in the cytosol. inosine:phosphate alpha-D-ribosyltransferase (EC 2.4.2.1), no gene assigned. KEGG R01863; MetaNetX MNXR103347.
- Phosphate + Deoxyinosine <=> HYXN + deoxyribose-1-phosphate in the cytosol. Deoxyinosine:orthophosphate ribosyltransferase (EC 2.4.2.1), no gene assigned. KEGG R02748; MetaNetX MNXR103348.
- Phosphate + Deoxyuridine <=> Uracil + deoxyribose-1-phosphate in the cytosol. deoxyuridine:orthophosphate 2-deoxy-D-ribosyltransferase (EC 2.4.2.1), no gene assigned. KEGG R02484; MetaNetX MNXR97818.
- Phosphate + Nebularine <=> Ribose 1-phosphate + Purine in the cytosol. purine-nucleoside:phosphate ribosyltransferase (EC 2.4.2.1), no gene assigned. KEGG R08368; MetaNetX MNXR103350.
- Phosphate + N-Ribosylnicotinamide => H+ + Ribose 1-phosphate + Nicotinamide in the cytosol. N-Ribosylnicotinamide:orthophosphate ribosyltransferase (EC 2.4.2.1), no gene assigned. KEGG R02294; MetaNetX MNXR103048.
- Phosphate + Nicotinate D-ribonucleoside => H+ + Ribose 1-phosphate + Niacin in the cytosol. Nicotinate D-ribonucleoside:orthophosphate ribosyltransferase (EC 2.4.2.1), no gene assigned. KEGG R02295; MetaNetX MNXR102011.
- Phosphate + Xanthosine => Ribose 1-phosphate + XAN in the cytosol. Xanthosine:orthophosphate ribosyltransferase (EC 2.4.2.1), no gene assigned. KEGG R02297; MetaNetX MNXR103349.
- S-Adenosyl-L-methionine + Arsenite <=> H+ + S-Adenosyl-homocysteine + Methylarsonate in the cytosol. S-adenosyl-L-methionine:arsenite As-methyltransferase (EC 2.1.1.137, 2.1.1.138), no gene assigned. KEGG R05755; MetaNetX MNXR109811.
- S-Adenosyl-L-methionine + Methylarsonite <=> 2 H+ + S-Adenosyl-homocysteine + Cacodylate in the cytosol. S-adenosyl-L-methionine:methylarsonite As-methyltransferase (EC 2.1.1.137, 2.1.1.138), no gene assigned. KEGG R05756; MetaNetX MNXR109812.